Pathway: Biosynthesis of secondary metabolites - Streptococcus suis ST1 (serotype 1) (part 2 of 2)
KEGG pathway srp01110
Organism: Streptococcus suis ST1 (serotype 1) (Prokaryotes > Bacteria > Bacilli > Streptococcus)
Genes are placed on KEGG's reference pathway by orthology. The organism may not use every step.

Further reactions:
- 3-Phospho-D-glycerate <=> 3-Phospho-D-glyceroyl phosphate. ATP + 3-Phospho-D-glycerate <=> ADP + 3-Phospho-D-glyceroyl phosphate (R01512, EC 2.7.2.3). Catalysed by phosphoglycerate kinase: pgk (SSUST1_0166).
- 3-Phospho-D-glycerate <=> 3-Phosphonooxypyruvate. 3-Phospho-D-glycerate + NAD+ <=> 3-Phosphonooxypyruvate + NADH + H+ (R01513, EC 1.1.1.95). Catalysed by D-3-phosphoglycerate dehydrogenase / 2-oxoglutarate reductase: SSUST1_1143.
- L-Serine <=> Pyruvate. L-Serine <=> Pyruvate + Ammonia (R00220, EC 4.3.1.17, 4.3.1.19). Catalysed by L-serine dehydratase: sdhB (SSUST1_2059), SSUST1_2060; threonine dehydratase: SSUST1_1771.
- L-Serine <=> O-Phospho-L-serine. O-Phospho-L-serine + H2O <=> L-Serine + Orthophosphate (R00582, EC 3.1.3.3). Catalysed by phosphoserine phosphatase: SSUST1_1407.
- O-Phospho-L-serine <=> 3-Phosphonooxypyruvate. O-Phospho-L-serine + 2-Oxoglutarate <=> 3-Phosphonooxypyruvate + L-Glutamate (R04173, EC 2.6.1.52). Catalysed by phosphoserine aminotransferase: SSUST1_1145.
- L-Cystathionine <=> L-Homocysteine. L-Cystathionine + H2O <=> L-Homocysteine + Ammonia + Pyruvate (R01286, EC 4.4.1.13). Catalysed by cysteine-S-conjugate beta-lyase: SSUST1_1434.
- 2-(2'-Methylthio)ethylmalic acid <=> 3-(2'-Methylthio)ethylmalic acid (R08620, EC 4.2.1.170). Catalysed by 3-isopropylmalate/(R)-2-methylmalate dehydratase large subunit: leuC.
- 2-Oxo-5-methylthiopentanoic acid <=> Homomethionine. 2-Oxo-5-methylthiopentanoic acid + L-Amino acid <=> Homomethionine + 2-Oxo acid (R08622, EC 2.6.1.-). Catalysed by branched-chain amino acid aminotransferase: SSUST1_1064.
- L-Homocysteine <=> L-Methionine. 5-Methyltetrahydropteroyltri-L-glutamate + L-Homocysteine <=> Tetrahydropteroyltri-L-glutamate + L-Methionine (R04405, EC 2.1.1.14). Catalysed by 5-methyltetrahydropteroyltriglutamate--homocysteine methyltransferase: metE (SSUST1_1659).
- 2-Phospho-D-glycerate <=> Phosphoenolpyruvate. 2-Phospho-D-glycerate <=> Phosphoenolpyruvate + H2O (R00658, EC 4.2.1.11). Catalysed by enolase 1/2/3: eno (SSUST1_1400).
- 2-Phospho-D-glycerate <=> 3-Phospho-D-glycerate (R01518, EC 5.4.2.11). Catalysed by 2,3-bisphosphoglycerate-dependent phosphoglycerate mutase: gpmA (SSUST1_1518).
- Ammonia <=> Carbamoyl phosphate. ATP + Ammonia + HCO3- <=> ADP + Carbamoyl phosphate + H2O (R00150, EC 2.7.2.2). Catalysed by carbamate kinase: arcC (SSUST1_1184).
- Ammonia <=> L-Glutamine. L-Glutamine + H2O <=> L-Glutamate + Ammonia (R00256, EC 6.3.5.5). Catalysed by carbamoyl-phosphate synthase large subunit: carB; carbamoyl-phosphate synthase small subunit: carA.
- L-Proline <=> (S)-1-Pyrroline-5-carboxylate. L-Proline + NAD+ <=> (S)-1-Pyrroline-5-carboxylate + NADH + H+ (R01248, EC 1.5.1.2). Catalysed by pyrroline-5-carboxylate reductase: proC (SSUST1_1251).
- L-Proline <=> (S)-1-Pyrroline-5-carboxylate. L-Proline + NADP+ <=> (S)-1-Pyrroline-5-carboxylate + NADPH + H+ (R01251, EC 1.5.1.2). Catalysed by pyrroline-5-carboxylate reductase: proC.
- ATP + Glycerol <=> ADP + sn-Glycerol 3-phosphate (R00847, EC 2.7.1.30). Catalysed by glycerol kinase: glpK (SSUST1_1102).
- Links Glycerol and Glycerone. Glycerol + NAD+ <=> Glycerone + NADH + H+ (R01034, EC 1.1.1.6). Catalysed by glycerol dehydrogenase: gldA (SSUST1_1107).
- Phosphatidate <=> CDP-diacylglycerol. CTP + Phosphatidate <=> Diphosphate + CDP-diacylglycerol (R01799, EC 2.7.7.41). Catalysed by phosphatidate cytidylyltransferase: SSUST1_1858.
- Phosphatidate <=> 1-Acyl-sn-glycerol 3-phosphate. Phosphatidate + CoA <=> 1-Acyl-sn-glycerol 3-phosphate + Acyl-CoA (R02241, EC 2.3.1.51). Catalysed by 1-acyl-sn-glycerol-3-phosphate acyltransferase: SSUST1_1158.
- 1,2-Diacyl-sn-glycerol <=> Phosphatidate. ATP + 1,2-Diacyl-sn-glycerol <=> ADP + Phosphatidate (R02240, EC 2.7.1.107). Catalysed by diacylglycerol kinase (ATP): SSUST1_0779.
- ADP <=> ATP. ATP + NDP <=> ADP + Nucleoside triphosphate (R00331, EC 2.7.4.6). Catalysed by nucleoside-diphosphate kinase: ndk (SSUST1_0997).
- sn-Glycerol 3-phosphate <=> Glycerone phosphate. sn-Glycerol 3-phosphate + NAD+ <=> Glycerone phosphate + NADH + H+ (R00842, EC 1.1.1.94). Catalysed by glycerol-3-phosphate dehydrogenase (NAD(P)+): gpsA (SSUST1_1939).
- sn-Glycerol 3-phosphate <=> Glycerone phosphate. sn-Glycerol 3-phosphate + NADP+ <=> Glycerone phosphate + NADPH + H+ (R00844, EC 1.1.1.94). Catalysed by glycerol-3-phosphate dehydrogenase (NAD(P)+): gpsA.
- sn-Glycerol 3-phosphate <=> Glycerone phosphate. sn-Glycerol 3-phosphate + Oxygen <=> Glycerone phosphate + Hydrogen peroxide (R00846, EC 1.1.3.21). Catalysed by alpha-glycerophosphate oxidase: SSUST1_1101.
- sn-Glycerol 3-phosphate <=> 1-Acyl-sn-glycerol 3-phosphate. Acyl phosphate + sn-Glycerol 3-phosphate <=> 1-Acyl-sn-glycerol 3-phosphate + Orthophosphate (R12241, EC 2.3.1.275). Catalysed by acyl phosphate:glycerol-3-phosphate acyltransferase: SSUST1_1073.
- D-Ribulose 5-phosphate <=> D-Xylulose 5-phosphate (R01529, EC 5.1.3.1). Catalysed by ribulose-phosphate 3-epimerase: SSUST1_1888.
- D-Fructose 6-phosphate <=> D-Fructose 1,6-bisphosphate. ATP + D-Fructose 6-phosphate <=> ADP + D-Fructose 1,6-bisphosphate (R00756, EC 2.7.1.11). Catalysed by 6-phosphofructokinase 1: pfk (SSUST1_1272).
- D-Fructose 1,6-bisphosphate <=> Glycerone phosphate + D-Glyceraldehyde 3-phosphate (R01068, EC 4.1.2.13). Catalysed by fructose-bisphosphate aldolase, class II: SSUST1_0343.
- D-Glyceraldehyde 3-phosphate <=> Glycerone phosphate (R01015, EC 5.3.1.1). Catalysed by triosephosphate isomerase (TIM): tpiA (SSUST1_0532).
- D-Glyceraldehyde 3-phosphate <=> 3-Phospho-D-glyceroyl phosphate. D-Glyceraldehyde 3-phosphate + Orthophosphate + NAD+ <=> 3-Phospho-D-glyceroyl phosphate + NADH + H+ (R01061, EC 1.2.1.12). Catalysed by glyceraldehyde 3-phosphate dehydrogenase (phosphorylating): plr (SSUST1_0165).
- D-Glyceraldehyde 3-phosphate + D-Fructose 6-phosphate <=> D-Erythrose 4-phosphate + D-Xylulose 5-phosphate. D-Fructose 6-phosphate + D-Glyceraldehyde 3-phosphate <=> D-Erythrose 4-phosphate + D-Xylulose 5-phosphate (R01067, EC 2.2.1.1). Catalysed by transketolase: SSUST1_0202, SSUST1_0203, tkt (SSUST1_1951).
- D-Glyceraldehyde 3-phosphate + Sedoheptulose 7-phosphate <=> D-Xylulose 5-phosphate + D-Ribose 5-phosphate. Sedoheptulose 7-phosphate + D-Glyceraldehyde 3-phosphate <=> D-Ribose 5-phosphate + D-Xylulose 5-phosphate (R01641, EC 2.2.1.1). Catalysed by transketolase: SSUST1_0202, SSUST1_0203, tkt.
- D-Ribose 5-phosphate <=> 5-Phospho-alpha-D-ribose 1-diphosphate. ATP + D-Ribose 5-phosphate <=> AMP + 5-Phospho-alpha-D-ribose 1-diphosphate (R01049, EC 2.7.6.1). Catalysed by ribose-phosphate pyrophosphokinase: SSUST1_0024, prsA2 (SSUST1_0879).
- D-Ribose 5-phosphate <=> D-Ribulose 5-phosphate (R01056, EC 5.3.1.6). Catalysed by ribose 5-phosphate isomerase A: rpiA (SSUST1_1300).
- D-Glyceraldehyde 3-phosphate + Sedoheptulose 7-phosphate <=> D-Erythrose 4-phosphate + D-Fructose 6-phosphate. Sedoheptulose 7-phosphate + D-Glyceraldehyde 3-phosphate <=> D-Erythrose 4-phosphate + D-Fructose 6-phosphate (R08575, EC 2.2.1.2). Catalysed by transaldolase: SSUST1_1109.
- 2-Oxoadipate <=> Glutaryl-CoA. 2-Oxoadipate + CoA + NAD+ <=> Glutaryl-CoA + CO2 + NADH + H+ (R01933, EC 1.2.1.-). Catalysed by dihydrolipoyl dehydrogenase: SSUST1_1723.
- L-Arginine <=> L-Citrulline. L-Arginine + H2O <=> L-Citrulline + Ammonia (R00552, EC 3.5.3.6). Catalysed by arginine deiminase: arcA (SSUST1_1187).
- Prephenate <=> 3-(4-Hydroxyphenyl)pyruvate. Prephenate + NAD+ <=> 3-(4-Hydroxyphenyl)pyruvate + CO2 + NADH + H+ (R01728, EC 1.3.1.12). Catalysed by prephenate dehydrogenase: tyrA (SSUST1_0702).
- Isocitrate <=> Oxalosuccinate. Isocitrate + NADP+ <=> Oxalosuccinate + NADPH + H+ (R01899, EC 1.1.1.42). Catalysed by isocitrate dehydrogenase: SSUST1_0759.
- Oxalosuccinate <=> 2-Oxoglutarate. Oxalosuccinate <=> 2-Oxoglutarate + CO2 (R00268, EC 1.1.1.42). Catalysed by isocitrate dehydrogenase: SSUST1_0759.
- D-Glucose 1-phosphate <=> alpha-D-Glucose 6-phosphate (R00959, EC 5.4.2.2). Catalysed by phosphoglucomutase: SSUST1_1130.
- alpha-D-Glucose 6-phosphate <=> beta-D-Glucose 6-phosphate (R02739, EC 5.3.1.9). Catalysed by glucose-6-phosphate isomerase: pgi (SSUST1_1948).
- beta-D-Glucose 6-phosphate <=> D-Glucono-1,5-lactone 6-phosphate. beta-D-Glucose 6-phosphate + NADP+ <=> D-Glucono-1,5-lactone 6-phosphate + NADPH + H+ (R02736, EC 1.1.1.363, 1.1.1.49). Catalysed by glucose-6-phosphate 1-dehydrogenase: SSUST1_0774.
- D-Glucono-1,5-lactone 6-phosphate <=> 6-Phospho-D-gluconate. D-Glucono-1,5-lactone 6-phosphate + H2O <=> 6-Phospho-D-gluconate (R02035, EC 3.1.1.31). Catalysed by 6-phosphogluconolactonase: SSUST1_1395.
- 6-Phospho-D-gluconate <=> D-Ribulose 5-phosphate. 6-Phospho-D-gluconate + NADP+ <=> D-Ribulose 5-phosphate + CO2 + NADPH + H+ (R01528, EC 1.1.1.44). Catalysed by 6-phosphogluconate dehydrogenase: SSUST1_1619.
- 6-Phospho-D-gluconate <=> D-Ribulose 5-phosphate. 6-Phospho-D-gluconate + NAD+ <=> D-Ribulose 5-phosphate + CO2 + NADH + H+ (R10221, EC 1.1.1.343). Catalysed by 6-phosphogluconate dehydrogenase: SSUST1_1619.
- beta-D-Glucose 6-phosphate <=> D-Glucono-1,5-lactone 6-phosphate. beta-D-Glucose 6-phosphate + NAD+ <=> D-Glucono-1,5-lactone 6-phosphate + NADH + H+ (R10907, EC 1.1.1.363). Catalysed by glucose-6-phosphate 1-dehydrogenase: SSUST1_0774.
- alpha-D-Glucose 6-phosphate <=> beta-D-Fructose 6-phosphate (R02740, EC 5.3.1.9). Catalysed by glucose-6-phosphate isomerase: pgi.
- alpha-D-Glucose 6-phosphate <=> D-Fructose 6-phosphate (R13199, EC 5.3.1.9). Catalysed by glucose-6-phosphate isomerase: pgi.
- D-Glucose 1-phosphate <=> D-Glucose 6-phosphate (R08639, EC 5.4.2.2). Catalysed by phosphoglucomutase: SSUST1_1130.
- D-Glucose 6-phosphate <=> D-Glucose. ATP + D-Glucose <=> ADP + D-Glucose 6-phosphate (R00299, EC 2.7.1.2). Catalysed by glucokinase: glkA (SSUST1_1005).
- D-Glucose 6-phosphate <=> D-Fructose 6-phosphate (R00771, EC 5.3.1.9). Catalysed by glucose-6-phosphate isomerase: pgi.
- 1D-myo-Inositol 3-phosphate <=> myo-Inositol. 1D-myo-Inositol 3-phosphate + H2O <=> myo-Inositol + Orthophosphate (R01187, EC 3.1.3.25). Catalysed by myo-inositol-1(or 4)-monophosphatase: SSUST1_0843.
- Starch <=> D-Glucose 1-phosphate. Starch + Orthophosphate <=> Amylose + D-Glucose 1-phosphate (R02111, EC 2.4.1.1). Catalysed by glycogen phosphorylase: glgP (SSUST1_0392), SSUST1_1295; 4-alpha-glucanotransferase: SSUST1_2026; pullulanase: SSUST1_2032.
- L-Homoserine <=> O-Succinyl-L-homoserine. Succinyl-CoA + L-Homoserine <=> CoA + O-Succinyl-L-homoserine (R01777, EC 2.3.1.46). Catalysed by homoserine O-succinyltransferase/O-acetyltransferase: SSUST1_0656.
- O-Succinyl-L-homoserine <=> Succinate + L-Cystathionine. O-Succinyl-L-homoserine + L-Cysteine <=> L-Cystathionine + Succinate (R03260, EC 2.5.1.48). Catalysed by cystathionine gamma-synthase: SSUST1_1435.
- L-Threonine <=> Glycine. L-Threonine <=> Glycine + Acetaldehyde (R00751, EC 4.1.2.48). Catalysed by threonine aldolase: SSUST1_1061.
- L-Threonine <=> 2-Oxobutanoate. L-Threonine <=> 2-Oxobutanoate + Ammonia (R00996, EC 4.3.1.19). Catalysed by threonine dehydratase: SSUST1_1771.
- Aminofructose 6-phosphate <=> Iminoerythrose 4-phosphate. Aminofructose 6-phosphate + D-Ribose 5-phosphate <=> Iminoerythrose 4-phosphate + Sedoheptulose 7-phosphate (R06590, EC 2.2.1.1). Catalysed by transketolase: SSUST1_0202, SSUST1_0203, tkt.
- AMP <=> ADP. ATP + AMP <=> 2 ADP (R00127, EC 2.7.4.3). Catalysed by adenylate kinase: adk (SSUST1_0104).
- IMP <=> 1-(5'-Phosphoribosyl)-5-formamido-4-imidazolecarboxamide. IMP + H2O <=> 1-(5'-Phosphoribosyl)-5-formamido-4-imidazolecarboxamide (R01127, EC 3.5.4.10). Catalysed by phosphoribosylaminoimidazolecarboxamide formyltransferase / IMP cyclohydrolase: purH (SSUST1_0037).
- IMP <=> Xanthosine 5'-phosphate. IMP + NAD+ + H2O <=> Xanthosine 5'-phosphate + NADH + H+ (R01130, EC 1.1.1.205). Catalysed by IMP dehydrogenase: SSUST1_2072.
- Xanthosine 5'-phosphate <=> Xanthine. Xanthosine 5'-phosphate + Diphosphate <=> Xanthine + 5-Phospho-alpha-D-ribose 1-diphosphate (R02142, EC 2.4.2.22, 2.4.2.8). Catalysed by hypoxanthine phosphoribosyltransferase: hpt (SSUST1_0015); xanthine phosphoribosyltransferase: SSUST1_1833.
- Xanthosine 5'-phosphate <=> Xanthosine. Xanthosine 5'-phosphate + H2O <=> Xanthosine + Orthophosphate (R02719, EC 3.1.3.5). Catalysed by 5'-nucleotidase: SSUST1_1419; 2',3'-cyclic-nucleotide 2'-phosphodiesterase / 3'-nucleotidase / 5'-nucleotidase: sntC (SSUST1_0940).
- Xanthosine <=> Xanthine. Xanthosine + Orthophosphate <=> Xanthine + alpha-D-Ribose 1-phosphate (R02297, EC 2.4.2.1). Catalysed by purine-nucleoside phosphorylase: SSUST1_1297; purine-nucleoside phosphorylase: deoD (SSUST1_1296).
- L-Asparagine <=> L-Aspartate. ATP + L-Aspartate + Ammonia <=> AMP + Diphosphate + L-Asparagine (R00483, EC 6.3.1.1). Catalysed by aspartate--ammonia ligase: SSUST1_0468.
- L-Asparagine <=> L-Aspartate. L-Asparagine + H2O <=> L-Aspartate + Ammonia (R00485, EC 3.5.1.1). Catalysed by L-asparaginase: asnB (SSUST1_0348).
- (S)-Lactate <=> Pyruvate. (S)-Lactate + NAD+ <=> Pyruvate + NADH + H+ (R00703, EC 1.1.1.27). Catalysed by L-lactate dehydrogenase: ldh (SSUST1_0870).
- Ethanol <=> Acetaldehyde. Ethanol + NAD+ <=> Acetaldehyde + NADH + H+ (R00754, EC 1.1.1.1). Catalysed by acetaldehyde dehydrogenase / alcohol dehydrogenase: SSUST1_0277; alcohol dehydrogenase, propanol-preferring: adhA (SSUST1_0276).
- 5-Phosphoribosylamine <=> 5-Phospho-alpha-D-ribose 1-diphosphate. 5-Phosphoribosylamine + Diphosphate + L-Glutamate <=> L-Glutamine + 5-Phospho-alpha-D-ribose 1-diphosphate + H2O (R01072, EC 2.4.2.14). Catalysed by amidophosphoribosyltransferase: SSUST1_0033.
- L-Leucine <=> 4-Methyl-2-oxopentanoate. L-Leucine + 2-Oxoglutarate <=> 4-Methyl-2-oxopentanoate + L-Glutamate (R01090, EC 2.6.1.42). Catalysed by branched-chain amino acid aminotransferase: SSUST1_1064.
- alpha-D-Glucose <=> beta-D-Glucose (R01602, EC 5.1.3.3). Catalysed by aldose 1-epimerase: SSUST1_0455.
- beta-D-Glucose <=> beta-D-Glucose 6-phosphate. ATP + beta-D-Glucose <=> ADP + beta-D-Glucose 6-phosphate (R01600, EC 2.7.1.2). Catalysed by glucokinase: glkA.
- Apo-[acyl-carrier protein] <=> Acyl-carrier protein. CoA + Apo-[acyl-carrier protein] <=> Adenosine 3',5'-bisphosphate + Acyl-carrier protein (R01625, EC 2.7.8.7). Catalysed by holo-[acyl-carrier protein] synthase: acpS (SSUST1_1698).
- alpha-D-Glucose <=> alpha-D-Glucose 6-phosphate. ATP + alpha-D-Glucose <=> ADP + alpha-D-Glucose 6-phosphate (R01786, EC 2.7.1.2). Catalysed by glucokinase: glkA.
- Bilirubin beta-diglucuronide <=> D-Urobilinogen. Bilirubin beta-diglucuronide + 2 H2O + 3 Reduced acceptor <=> D-Urobilinogen + 2 D-Glucuronate + 3 Acceptor (R04979, EC 3.2.1.31). Catalysed by beta-glucuronidase: uidA (SSUST1_0794).
- Prunasin <=> Mandelonitrile. Prunasin + H2O <=> Mandelonitrile + D-Glucose (R02558, EC 3.2.1.21). Catalysed by beta-glucosidase: SSUST1_2039, SSUST1_2041.
- N6-Acetyl-LL-2,6-diaminoheptanedioate <=> LL-2,6-Diaminoheptanedioate. N6-Acetyl-LL-2,6-diaminoheptanedioate + H2O <=> Acetate + LL-2,6-Diaminoheptanedioate (R02733, EC 3.5.1.47). Catalysed by N-acetyldiaminopimelate deacetylase: SSUST1_1943.
- Prunasin <=> Amygdalin. Prunasin + D-Glucose <=> Amygdalin + H2O (R02985, EC 3.2.1.21). Catalysed by beta-glucosidase: SSUST1_2039, SSUST1_2041.
- 5-Phosphoribosylamine <=> 5'-Phosphoribosylglycinamide. ATP + 5-Phosphoribosylamine + Glycine <=> ADP + Orthophosphate + 5'-Phosphoribosylglycinamide (R04144, EC 6.3.4.13). Catalysed by phosphoribosylamine---glycine ligase: SSUST1_0039.
- 5'-Phosphoribosylglycinamide <=> 5'-Phosphoribosyl-N-formylglycinamide. 10-Formyltetrahydrofolate + 5'-Phosphoribosylglycinamide <=> Tetrahydrofolate + 5'-Phosphoribosyl-N-formylglycinamide (R04325, EC 2.1.2.2). Catalysed by phosphoribosylglycinamide formyltransferase 1: purN (SSUST1_0036).
- 5'-Phosphoribosyl-N-formylglycinamide <=> 2-(Formamido)-N1-(5'-phosphoribosyl)acetamidine. ATP + 5'-Phosphoribosyl-N-formylglycinamide + L-Glutamine + H2O <=> ADP + Orthophosphate + 2-(Formamido)-N1-(5'-phosphoribosyl)acetamidine + L-Glutamate (R04463, EC 6.3.5.3). Catalysed by phosphoribosylformylglycinamidine synthase: SSUST1_0032.
- 2-(Formamido)-N1-(5'-phosphoribosyl)acetamidine <=> Aminoimidazole ribotide. ATP + 2-(Formamido)-N1-(5'-phosphoribosyl)acetamidine <=> ADP + Orthophosphate + Aminoimidazole ribotide (R04208, EC 6.3.3.1). Catalysed by phosphoribosylformylglycinamidine cyclo-ligase: SSUST1_0035.
- Aminoimidazole ribotide <=> 5-Carboxyamino-1-(5-phospho-D-ribosyl)imidazole. ATP + Aminoimidazole ribotide + HCO3- <=> ADP + Orthophosphate + 5-Carboxyamino-1-(5-phospho-D-ribosyl)imidazole (R07404, EC 6.3.4.18). Catalysed by 5-(carboxyamino)imidazole ribonucleotide synthase: purK (SSUST1_0042).
- 5-Carboxyamino-1-(5-phospho-D-ribosyl)imidazole <=> 1-(5-Phospho-D-ribosyl)-5-amino-4-imidazolecarboxylate (R07405, EC 5.4.99.18). Catalysed by 5-(carboxyamino)imidazole ribonucleotide mutase: SSUST1_0041.
- 1-(5-Phospho-D-ribosyl)-5-amino-4-imidazolecarboxylate <=> 1-(5'-Phosphoribosyl)-5-amino-4-(N-succinocarboxamide)-imidazole. ATP + 1-(5-Phospho-D-ribosyl)-5-amino-4-imidazolecarboxylate + L-Aspartate <=> ADP + Orthophosphate + 1-(5'-Phosphoribosyl)-5-amino-4-(N-succinocarboxamide)-imidazole (R04591, EC 6.3.2.6). Catalysed by phosphoribosylaminoimidazole-succinocarboxamide synthase: purC (SSUST1_0031).
- 1-(5'-Phosphoribosyl)-5-amino-4-(N-succinocarboxamide)-imidazole <=> 1-(5'-Phosphoribosyl)-5-amino-4-imidazolecarboxamide. 1-(5'-Phosphoribosyl)-5-amino-4-(N-succinocarboxamide)-imidazole <=> Fumarate + 1-(5'-Phosphoribosyl)-5-amino-4-imidazolecarboxamide (R04559, EC 4.3.2.2). Catalysed by adenylosuccinate lyase: SSUST1_0044.
- 1-(5'-Phosphoribosyl)-5-amino-4-imidazolecarboxamide <=> 1-(5'-Phosphoribosyl)-5-formamido-4-imidazolecarboxamide. 10-Formyltetrahydrofolate + 1-(5'-Phosphoribosyl)-5-amino-4-imidazolecarboxamide <=> Tetrahydrofolate + 1-(5'-Phosphoribosyl)-5-formamido-4-imidazolecarboxamide (R04560, EC 2.1.2.3). Catalysed by phosphoribosylaminoimidazolecarboxamide formyltransferase / IMP cyclohydrolase: purH.
- N6-Acetyl-LL-2,6-diaminoheptanedioate <=> N-Acetyl-L-2-amino-6-oxopimelate. N6-Acetyl-LL-2,6-diaminoheptanedioate + 2-Oxoglutarate <=> N-Acetyl-L-2-amino-6-oxopimelate + L-Glutamate (R04467, EC 2.6.1.-). Catalysed by aminotransferase: SSUST1_0025.
- Links Sinigrin and Sinigrin-6-phosphate. Sinigrin + Protein N(pi)-phospho-L-histidine <=> Sinigrin-6-phosphate + Protein histidine (R13791, EC 2.7.1.-). Catalysed by beta-glucoside PTS system EIICBA component: SSUST1_1389.
- UDP-glucose <=> D-Glucose 1-phosphate. UTP + D-Glucose 1-phosphate <=> Diphosphate + UDP-glucose (R00289, EC 2.7.7.9). Catalysed by UTP--glucose-1-phosphate uridylyltransferase: SSUST1_1940.
- D-Fructose <=> D-Fructose 6-phosphate. ATP + D-Fructose <=> ADP + D-Fructose 6-phosphate (R00760, EC 2.7.1.4). Catalysed by fructokinase: SSUST1_1701.
- Sucrose <=> D-Fructose. Sucrose + H2O <=> D-Fructose + D-Glucose (R00801, EC 3.2.1.26). Catalysed by beta-fructofuranosidase: SSUST1_0622, SSUST1_1703.
- Enzyme N6-(dihydrolipoyl)lysine + NAD+ <=> Enzyme N6-(lipoyl)lysine + NADH + H+ (R07618, EC 1.8.1.4). Catalysed by dihydrolipoyl dehydrogenase: SSUST1_1723.
- Sinigrin-6-phosphate + H2O <=> Allyl isothiocyanate + Sulfate + D-Glucose 6-phosphate (R13792, EC 3.2.1.86). Catalysed by 6-phospho-beta-glucosidase: SSUST1_0195, SSUST1_1388, SSUST1_1974.

Other genes on the map:
- plsX (SSUST1_0027): fatty acid/phospholipid synthesis protein [K03621; EC 2.3.1.274]

Modules complete in this genome:
- Valine/isoleucine biosynthesis, pyruvate => valine / 2-oxobutanoate => isoleucine (M00019)
- Cysteine biosynthesis, serine => cysteine (M00021)
- C10-C20 isoprenoid biosynthesis, bacteria (M00364)
- Threonine biosynthesis, aspartate => homoserine => threonine (M00018)
- Leucine biosynthesis, 2-oxoisovalerate => 2-oxoisocaproate (M00432)
- dTDP-L-Rha biosynthesis, Glc-1P => dTDP-L-Rha (M00793)
